Pathway: Carbapenem biosynthesis - Sphingomonas sp. LM7
KEGG pathway splm00332
Organism: Sphingomonas sp. LM7 (Prokaryotes > Bacteria > Alphaproteobacteria > Sphingomonas)
Genes are placed on KEGG's reference pathway by orthology. The organism may not use every step.
Class: Metabolism > Biosynthesis of other secondary metabolites

Reactions
* L-Glutamate => L-Glutamyl 5-phosphate. ATP + L-Glutamate <=> ADP + L-Glutamyl 5-phosphate (R00239, EC 2.7.2.11). Catalysed by glutamate 5-kinase: BXU08_07370.
* L-Glutamyl 5-phosphate => L-Glutamate 5-semialdehyde. L-Glutamate 5-semialdehyde + Orthophosphate + NADP+ <=> L-Glutamyl 5-phosphate + NADPH + H+ (R03313, EC 1.2.1.41). Catalysed by glutamate-5-semialdehyde dehydrogenase: BXU08_16320.
